The Consensus Genome-Scale Metabolic Model of Yeast (hongzhonglu/digital_cell_course): Transport [c, vm]
Organism: Saccharomyces cerevisiae S288C
14 reactions and 1 gene.

1. H2O transport, cytoplasm-vacuolar membrane (r_3648)
   H2O [cytoplasm] <-> H2O [vacuolar membrane]

2. phosphate transport, cytoplasm-vacuolar membrane (r_3649)
   phosphate [cytoplasm] <-> phosphate [vacuolar membrane]
   Genes: PHO91 [YNR013C]

3. H+ transport, cytoplasm-vacuolar membrane (r_3650)
   H+ [cytoplasm] <-> H+ [vacuolar membrane]

4. ATP transport, cytoplasm-vacuolar membrane (r_3651)
   ATP [cytoplasm] <-> ATP [vacuolar membrane]

5. ADP transport, cytoplasm-vacuolar membrane (r_3652)
   ADP [cytoplasm] <-> ADP [vacuolar membrane]

6. carbon dioxide transport, cytoplasm-vacuolar membrane (r_3653)
   CO2 [cytoplasm] <-> CO2 [vacuolar membrane]

7. 1-phosphatidyl-1D-myo-inositol 3,5-bisphosphate (1-16:0, 2-16:1) transport, vacuolar membrane-cytoplasm (r_3654)
   1-phosphatidyl-1D-myo-inositol 3,5-bisphosphate (1-16:0, 2-16:1) [vacuolar membrane] <-> 1-phosphatidyl-1D-myo-inositol 3,5-bisphosphate (1-16:0, 2-16:1) [cytoplasm]

8. 1-phosphatidyl-1D-myo-inositol 3,5-bisphosphate (1-16:1, 2-16:1) transport, vacuolar membrane-cytoplasm (r_3655)
   1-phosphatidyl-1D-myo-inositol 3,5-bisphosphate (1-16:1, 2-16:1) [vacuolar membrane] <-> 1-phosphatidyl-1D-myo-inositol 3,5-bisphosphate (1-16:1, 2-16:1) [cytoplasm]

9. 1-phosphatidyl-1D-myo-inositol 3,5-bisphosphate (1-18:0, 2-16:1) transport, vacuolar membrane-cytoplasm (r_3656)
   1-phosphatidyl-1D-myo-inositol 3,5-bisphosphate (1-18:0, 2-16:1) [vacuolar membrane] <-> 1-phosphatidyl-1D-myo-inositol 3,5-bisphosphate (1-18:0, 2-16:1) [cytoplasm]

10. 1-phosphatidyl-1D-myo-inositol 3,5-bisphosphate (1-18:1, 2-16:1) transport, vacuolar membrane-cytoplasm (r_3657)
   1-phosphatidyl-1D-myo-inositol 3,5-bisphosphate (1-18:1, 2-16:1) [vacuolar membrane] <-> 1-phosphatidyl-1D-myo-inositol 3,5-bisphosphate (1-18:1, 2-16:1) [cytoplasm]

11. 1-phosphatidyl-1D-myo-inositol 3,5-bisphosphate (1-16:0, 2-18:1) transport, vacuolar membrane-cytoplasm (r_3658)
   1-phosphatidyl-1D-myo-inositol 3,5-bisphosphate (1-16:0, 2-18:1) [vacuolar membrane] <-> 1-phosphatidyl-1D-myo-inositol 3,5-bisphosphate (1-16:0, 2-18:1) [cytoplasm]

12. 1-phosphatidyl-1D-myo-inositol 3,5-bisphosphate (1-16:1, 2-18:1) transport, vacuolar membrane-cytoplasm (r_3659)
   1-phosphatidyl-1D-myo-inositol 3,5-bisphosphate (1-16:1, 2-18:1) [vacuolar membrane] <-> 1-phosphatidyl-1D-myo-inositol 3,5-bisphosphate (1-16:1, 2-18:1) [cytoplasm]

13. 1-phosphatidyl-1D-myo-inositol 3,5-bisphosphate (1-18:0, 2-18:1) transport, vacuolar membrane-cytoplasm (r_3660)
   1-phosphatidyl-1D-myo-inositol 3,5-bisphosphate (1-18:0, 2-18:1) [vacuolar membrane] <-> 1-phosphatidyl-1D-myo-inositol 3,5-bisphosphate (1-18:0, 2-18:1) [cytoplasm]

14. 1-phosphatidyl-1D-myo-inositol 3,5-bisphosphate (1-18:1, 2-18:1) transport, vacuolar membrane-cytoplasm (r_3661)
   1-phosphatidyl-1D-myo-inositol 3,5-bisphosphate (1-18:1, 2-18:1) [vacuolar membrane] <-> 1-phosphatidyl-1D-myo-inositol 3,5-bisphosphate (1-18:1, 2-18:1) [cytoplasm]